Lactobacillus paracasei subsp. paracasei CNCM I-2877 (Tjmoutinho/Lactobacillus): Retinol metabolism
Organism: Lacticaseibacillus paracasei subsp. paracasei
4 reactions and 3 genes.
The model file names no subsystems; reactions are grouped by the subsystem or pathway that their identifiers have in BiGG, VMH, KEGG or MetaCyc, so a group may be only a fragment of its pathway.

1. Palmitoyl-CoA:retinol O-acyltransferase, EC 2.3.1.76
   Palmitoyl-CoA + Retinol <=> CoA + Retinol palmitate  (cytosol)
   Genes: 1256195_._3_._peg_._744

2. Acyl-CoA:retinol O-acyltransferase, EC 2.3.1.76
   Retinol + Acyl-CoA <=> CoA + H+ + Retinyl ester  (cytosol)
   Genes: 1256195_._3_._peg_._744

3. Retinol:NAD+ oxidoreductase, EC 1.1.1.1, 1.1.1.105
   NAD + Retinol <=> NADH + H+ + Retinal  (cytosol)
   Genes: 1256195_._3_._peg_._1115 or 1256195_._3_._peg_._1757

4. Palmitoyl-CoA:retinol O-acyltransferase, EC 2.3.1.76
   Palmitoyl-CoA + 11-cis-Retinol <=> CoA + 11-cis-Retinyl palmitate  (cytosol)
   Genes: 1256195_._3_._peg_._744